Path2Models BMID000000141852: Pentose and glucuronate interconversions
Organism: Blattabacterium sp. (Cryptocercus punctulatus) str. Cpu
1 reaction and 1 gene.
The model assigns no subsystems; reactions are grouped by the KEGG pathway of their KEGG reaction, so a group may be only a fragment of its pathway. Arrows are two-way because the pipeline did not curate directions.

reaction | equation | compartment | EC | gene rule | PMID
MNXR4653_i: D-Ribulose-5-phosphate 3-epimerase | D-xylulose 5-phosphate(2-) ⇌ D-ribulose 5-phosphate(2-) | intracellular | 5.1.3.1 | BLBCPU_327 | -